Glycine, serine and threonine metabolism in an organism or community that the file does not name
Subsystem of SRR9205626.asm1 (Gibbons-Lab/2021_microbiome_course_data), a genome-scale metabolic model of an organism or community that the file does not name. It holds 7 reactions and 9 genes.
The model file names no subsystems; reactions are grouped by the subsystem or pathway that their identifiers have in BiGG, VMH, KEGG or MetaCyc, so a group may be only a fragment of its pathway.

- Choline + NADP+ -> Betaine aldehyde + H+ + NADPH in the cytosol. CHOLD3, encoded by k141_16_281.
- Betaine aldehyde + FAD + H2O -> FADH2 + Glycine betaine + H+ in the cytosol. BEF, no gene assigned.
- Glycine + H+ + Lipoylprotein S2X -> S Aminomethyldihydrolipoylprotein CH6NS2X + CO2 in the cytosol. Glycine-cleavage complex (EC 1.4.4.2), encoded by k141_86_274 or (k141_44_99 and k141_86_274) or (k141_10_56 and k141_74_97 and k141_86_274).
- 2-Oxobutanoate + CoA + NAD+ -> CO2 + NADH + Propanoyl-CoA in the cytosol. 2-Oxobutanoate dehydrogenase, cytosolic, encoded by (k141_13_31 and k141_74_97) or (k141_13_31 and k141_89_57).
- L-Serine -> 2-aminoprop-2-enoate + H2O + H+ in the cytosol. SERDA, encoded by k141_63_19.
- 2-aminoprop-2-enoate + H2O + H+ -> Ammonium + Pyruvate in the cytosol. APDH, no gene assigned.
- L-Serine <-> D-Serine in the cytosol. Serine racemase (EC 5.1.1.10, 5.1.1.18), encoded by k141_96_258.